Phenylalanine, tyrosine and tryptophan biosynthesis in an organism or community that the file does not name
Subsystem of 699036.5.PATRIC.KEGGprot.bhi (csbl/cdifficile_diet_interactions), a genome-scale metabolic model of an organism or community that the file does not name. It holds 15 reactions and 23 genes.
The model file names no subsystems; reactions are grouped by the subsystem or pathway that their identifiers have in BiGG, VMH, KEGG or MetaCyc, so a group may be only a fragment of its pathway.
Gene identifiers with a prefix, such as roc:HF520_09420, appear to be sequence matches in KEGG and can belong to other species.

1. Shikimate 5-Dehydrogenase (rxn27110_c), EC 1.1.1.25, 1.1.1.282
   Shikimate + NADP ⇌ 3-Dehydroshikimate + NADPH + H+  (cytosol)
   Genes: roc:HF520_09420 or cdf:CD630_27080 or cdf:CD630_18370 or ptp:RCA23_c30470 or fpla:A4U99_01790

2. 3-DEHYDROQUINATE-DEHYDRATASE-RXN (rxn30580_c), EC 4.2.1.10
   5-Dehydroquinate ⇌ H2O + 3-Dehydroshikimate  (cytosol)
   Genes: cdf:CD630_22170

3. Dahpsyn-Rxn.N (rxn38069_c), EC 2.5.1.54, 4.1.2.15
   H2O + Phosphoenolpyruvate + D-Erythrose4-phosphate → DAHP + Phosphate  (cytosol)
   Genes: cdf:CD630_14530 or cdf:CD630_18320

4. 3-Dehydroquinate-Synthase-Rxn.D (rxn32559_c), EC 4.2.3.4
   DAHP → 5-Dehydroquinate + Phosphate  (cytosol)
   Genes: cdf:CD630_18330

5. L-Arogenate hydro-lyase (decarboxylating) (rxn19253_c), EC 4.2.1.51, 4.2.1.91
   Pretyrosine + H+ → H2O + CO2 + L-Phenylalanine  (cytosol)
   Genes: bbay:A4V04_08065 or cdf:CD630_18360 or fva:FV113G1_16900 or alq:C7Y71_000395

6. L-arogenate:2-oxoglutarate aminotransferase (rxn37694_c), EC 2.6.1.57, 2.6.1.78
   Oxaloacetate + Pretyrosine ⇌ L-Aspartate + Prephenate  (cytosol)
   Genes: cdf:CD630_23820 or mdv:C5Q96_00430

7. Prephenate Dehydratase (rxn33346_c), EC 4.2.1.51, 4.2.1.91
   Prephenate + H+ → H2O + CO2 + Phenylpyruvate  (cytosol)
   Genes: bbay:A4V04_08065 or cdf:CD630_18360 or fva:FV113G1_16900 or alq:C7Y71_000395

8. Prephenate Dehydrogenase (rxn33078_c), EC 1.3.1.12
   NAD + Prephenate → NADH + CO2 + p-hydroxyphenylpyruvate  (cytosol)
   Genes: cdf:CD630_18390

9. ATP:shikimate 3-phosphotransferase (rxn38710_c), EC 2.7.1.71
   ATP + Shikimate ⇌ ADP + H+ + 3-phosphoshikimate  (cytosol)
   Genes: cdf:CD630_18380

10. 3-Phosphoshikimate 1-Carboxyvinyltransferase (rxn33166_c), EC 2.5.1.19
   3-phosphoshikimate + Phosphoenolpyruvate → Phosphate + 5-O--1-Carboxyvinyl-3-phosphoshikimate  (cytosol)
   Genes: cdf:CD630_18340

11. Chorismate Synthase (rxn32460_c), EC 4.2.3.5
   5-O--1-Carboxyvinyl-3-phosphoshikimate → Phosphate + Chorismate  (cytosol)
   Genes: cdf:CD630_18350

12. ANS (rxn38043_c), EC 4.1.3.27
   L-Glutamine + Chorismate → Pyruvate + L-Glutamate + H+ + Anthranilate  (cytosol)
   Genes: sen:SACE_5354 or bba:Bd0234

13. ANPRT (rxn38274_c), EC 2.4.2.18
   Anthranilate + PRPP → N-5-phosphoribosyl-anthranilate + PPi + H+  (cytosol)
   Genes: daa:AKL17_1428

14. Chorismate Pyruvate-Lyase (Amino-Accepting; Anthranilate-Forming) (rxn32242_c), EC 4.1.3.27
   NH3 + Chorismate → H2O + Pyruvate + H+ + Anthranilate  (cytosol)
   Genes: sen:SACE_5354 or bba:Bd0234

15. Chorismate Mutase (rxn33299_c), EC 5.4.99.5
   Chorismate → Prephenate  (cytosol)
   Genes: cdf:CD630_18360 or jar:G7057_06415

Genes: roc:HF520_09420, cdf:CD630_27080, cdf:CD630_18370, ptp:RCA23_c30470, fpla:A4U99_01790, cdf:CD630_14530, cdf:CD630_18320, daa:AKL17_1428, sen:SACE_5354, bba:Bd0234, bbay:A4V04_08065, cdf:CD630_18360, fva:FV113G1_16900, alq:C7Y71_000395, cdf:CD630_18330, cdf:CD630_23820, mdv:C5Q96_00430, jar:G7057_06415, cdf:CD630_22170, cdf:CD630_18350, cdf:CD630_18390, cdf:CD630_18340, cdf:CD630_18380